A KEGG organism pathway
Organism: Cyanobacterium endosymbiont of Rhopalodia gibberula (Prokaryotes > Bacteria > Cyanobacteriota > unclassified Cyanobacteria) (part 3 of 5)
The steps and any description are KEGG's general ones. This genome's genes are matched to them by orthology.

## Reaction sequence 40 (genes listed for only part of it)
Step 1: 5-Phospho-alpha-D-ribose 1-diphosphate <=> 1-(5-Phospho-D-ribosyl)-ATP. 1-(5-Phospho-D-ribosyl)-ATP + Diphosphate <=> ATP + 5-Phospho-alpha-D-ribose 1-diphosphate (R01071, EC 2.4.2.17). Catalysed by ATP phosphoribosyltransferase: hisG (RGRSB_1258); ATP phosphoribosyltransferase regulatory subunit: hisZ (RGRSB_1744).
Step 2: 1-(5-Phospho-D-ribosyl)-ATP <=> Phosphoribosyl-AMP. 1-(5-Phospho-D-ribosyl)-ATP + H2O <=> Phosphoribosyl-AMP + Diphosphate (R04035, EC 3.6.1.31). Catalysed by phosphoribosyl-AMP cyclohydrolase / phosphoribosyl-ATP pyrophosphohydrolase: hisIE (RGRSB_1153).
Step 3: Phosphoribosyl-AMP <=> 5-(5-Phospho-D-ribosylaminoformimino)-1-(5-phosphoribosyl)-imidazole-4-carboxamide. Phosphoribosyl-AMP + H2O <=> 5-(5-Phospho-D-ribosylaminoformimino)-1-(5-phosphoribosyl)-imidazole-4-carboxamide (R04037, EC 3.5.4.19). Catalysed by phosphoribosyl-AMP cyclohydrolase / phosphoribosyl-ATP pyrophosphohydrolase: hisIE.
Step 4: 5-(5-Phospho-D-ribosylaminoformimino)-1-(5-phosphoribosyl)-imidazole-4-carboxamide <=> N-(5'-Phospho-D-1'-ribulosylformimino)-5-amino-1-(5''-phospho-D-ribosyl)-4-imidazolecarboxamide (R04640, EC 5.3.1.16). Catalysed by phosphoribosylformimino-5-aminoimidazole carboxamide ribotide isomerase: hisA (RGRSB_0188).
Step 5: N-(5'-Phospho-D-1'-ribulosylformimino)-5-amino-1-(5''-phospho-D-ribosyl)-4-imidazolecarboxamide <=> D-erythro-1-(Imidazol-4-yl)glycerol 3-phosphate. N-(5'-Phospho-D-1'-ribulosylformimino)-5-amino-1-(5''-phospho-D-ribosyl)-4-imidazolecarboxamide + L-Glutamine <=> D-erythro-1-(Imidazol-4-yl)glycerol 3-phosphate + 1-(5'-Phosphoribosyl)-5-amino-4-imidazolecarboxamide + L-Glutamate (R04558, EC 4.3.2.10). Catalysed by imidazole glycerol-phosphate synthase subunit HisF: hisF (RGRSB_1745); imidazole glycerol-phosphate synthase subunit HisH: hisH (RGRSB_0057).
Step 6: D-erythro-1-(Imidazol-4-yl)glycerol 3-phosphate <=> 3-(Imidazol-4-yl)-2-oxopropyl phosphate. D-erythro-1-(Imidazol-4-yl)glycerol 3-phosphate <=> 3-(Imidazol-4-yl)-2-oxopropyl phosphate + H2O (R03457, EC 4.2.1.19). Catalysed by imidazoleglycerol-phosphate dehydratase: hisB (RGRSB_1619).
Step 7: 3-(Imidazol-4-yl)-2-oxopropyl phosphate <=> L-Histidinol phosphate. L-Histidinol phosphate + 2-Oxoglutarate <=> 3-(Imidazol-4-yl)-2-oxopropyl phosphate + L-Glutamate (R03243, EC 2.6.1.9). Catalysed by histidinol-phosphate aminotransferase: hisC (RGRSB_0454).
Step 8: L-Histidinol phosphate <=> L-Histidinol. Reaction R03013. No gene is listed for this step.
Step 9: L-Histidinol <=> L-Histidinal. L-Histidinol + NAD+ <=> L-Histidinal + NADH + H+ (R03012, EC 1.1.1.23). Catalysed by histidinol dehydrogenase: hisD (RGRSB_1702).
Step 10: L-Histidinal <=> L-Histidine. L-Histidinal + H2O + NAD+ <=> L-Histidine + NADH + H+ (R01163, EC 1.1.1.23). Catalysed by histidinol dehydrogenase: hisD.

## Reaction sequence 41 (genes listed for only part of it)
Step 1: Uroporphyrinogen III <=> Precorrin 2. Reaction R03194 (cobA, hemD), as in step 1 of reaction sequence 37.
Step 2: Precorrin 2 <=> Precorrin 3A. S-Adenosyl-L-methionine + Precorrin 2 <=> S-Adenosyl-L-homocysteine + Precorrin 3A + H+ (R03948, EC 2.1.1.130). Catalysed by precorrin-2/cobalt-factor-2 C20-methyltransferase: RGRSB_1319.
Step 3: Precorrin 3A <=> Precorrin 3B. Reaction R05217. No gene is listed for this step.
Step 4: Precorrin 3B <=> Precorrin 4. S-Adenosyl-L-methionine + Precorrin 3B <=> S-Adenosyl-L-homocysteine + Precorrin 4 (R05180, EC 2.1.1.131). Catalysed by cobalt-precorrin 5A hydrolase / cobalt-factor III methyltransferase / precorrin-3B C17-methyltransferase: RGRSB_0239.
Step 5: Precorrin 4 <=> Precorrin 5. S-Adenosyl-L-methionine + Precorrin 4 <=> S-Adenosyl-L-homocysteine + Precorrin 5 (R05181, EC 2.1.1.133). Catalysed by precorrin-4/cobalt-precorrin-4 C11-methyltransferase: RGRSB_1382.
Step 6: Precorrin 5 <=> Precorrin 6X. Reaction R05219. No gene is listed for this step.
Step 7: Precorrin 6X <=> Precorrin 6Y. Precorrin 6Y + NADP+ <=> Precorrin 6X + NADPH + H+ (R05150, EC 1.3.1.54). Catalysed by precorrin-6A/cobalt-precorrin-6A reductase: RGRSB_0024.
Step 8: Precorrin 6Y <=> Precorrin 8X. 2 S-Adenosyl-L-methionine + Precorrin 6Y <=> 2 S-Adenosyl-L-homocysteine + Precorrin 8X + CO2 (R05149, EC 2.1.1.132). Catalysed by precorrin-6B C5,15-methyltransferase / cobalt-precorrin-6B C5,C15-methyltransferase: RGRSB_0286.
Step 9: Precorrin 8X <=> Hydrogenobyrinate (R05177, EC 5.4.99.61). Catalysed by precorrin-8X/cobalt-precorrin-8 methylmutase: RGRSB_0287.
Step 10: Hydrogenobyrinate <=> Hydrogenobyrinate a,c diamide. Hydrogenobyrinate + 2 L-Glutamine + 2 ATP + 2 H2O <=> Hydrogenobyrinate a,c diamide + 2 Orthophosphate + 2 L-Glutamate + 2 ADP (R05224, EC 6.3.5.9). Catalysed by cobyrinic acid a,c-diamide synthase: RGRSB_1235.
Step 11: Hydrogenobyrinate a,c diamide <=> Cob(II)yrinate a,c diamide. Hydrogenobyrinate a,c diamide + Cobalt ion + ATP + H2O <=> Cob(II)yrinate a,c diamide + Orthophosphate + ADP + H+ (R05227, EC 6.6.1.2). Catalysed by cobaltochelatase CobN: RGRSB_1688.

## Reaction sequence 42 (genes listed for only part of it)
Step 1: GTP <=> 2,5-Diamino-6-(5-phospho-D-ribosylamino)pyrimidin-4(3H)-one. GTP + 4 H2O <=> Formate + 2,5-Diamino-6-(5-phospho-D-ribosylamino)pyrimidin-4(3H)-one + 2 Orthophosphate (R00425, EC 3.5.4.25). Catalysed by 3,4-dihydroxy 2-butanone 4-phosphate synthase / GTP cyclohydrolase II: RGRSB_1365.
Step 2: 2,5-Diamino-6-(5-phospho-D-ribosylamino)pyrimidin-4(3H)-one <=> 5-Amino-6-(5'-phosphoribosylamino)uracil. 2,5-Diamino-6-(5-phospho-D-ribosylamino)pyrimidin-4(3H)-one + H2O <=> 5-Amino-6-(5'-phosphoribosylamino)uracil + Ammonia (R03459, EC 3.5.4.26). Catalysed by diaminohydroxyphosphoribosylaminopyrimidine deaminase / 5-amino-6-(5-phosphoribosylamino)uracil reductase: ribD (RGRSB_0709).
Step 3: 5-Amino-6-(5'-phosphoribosylamino)uracil <=> 5-Amino-6-(5'-phospho-D-ribitylamino)uracil. 5-Amino-6-(5'-phospho-D-ribitylamino)uracil + NADP+ <=> 5-Amino-6-(5'-phosphoribosylamino)uracil + NADPH + H+ (R03458, EC 1.1.1.193). Catalysed by diaminohydroxyphosphoribosylaminopyrimidine deaminase / 5-amino-6-(5-phosphoribosylamino)uracil reductase: ribD.
Step 4: 5-Amino-6-(5'-phospho-D-ribitylamino)uracil <=> 5-Amino-6-(1-D-ribitylamino)uracil. Reaction R07280. No gene is listed for this step.
Step 5: New starting compound: D-Ribulose 5-phosphate <=> L-3,4-Dihydroxybutan-2-one 4-phosphate. D-Ribulose 5-phosphate <=> L-3,4-Dihydroxybutan-2-one 4-phosphate + Formate (R07281, EC 4.1.99.12). Catalysed by 3,4-dihydroxy 2-butanone 4-phosphate synthase / GTP cyclohydrolase II: RGRSB_1365.
Step 6: 5-Amino-6-(1-D-ribitylamino)uracil + L-3,4-Dihydroxybutan-2-one 4-phosphate <=> 6,7-Dimethyl-8-(D-ribityl)lumazine. 5-Amino-6-(1-D-ribitylamino)uracil + L-3,4-Dihydroxybutan-2-one 4-phosphate <=> 6,7-Dimethyl-8-(D-ribityl)lumazine + 2 H2O + Orthophosphate (R04457, EC 2.5.1.78). Catalysed by 6,7-dimethyl-8-ribityllumazine synthase: ribH (RGRSB_0982).
Step 7: 6,7-Dimethyl-8-(D-ribityl)lumazine <=> Riboflavin. 2 6,7-Dimethyl-8-(D-ribityl)lumazine <=> Riboflavin + 5-Amino-6-(1-D-ribitylamino)uracil (R00066, EC 2.5.1.9). Catalysed by riboflavin synthase: ribC (RGRSB_0191).
Step 8: Riboflavin <=> FMN. ATP + Riboflavin <=> ADP + FMN (R00549, EC 2.7.1.26). Catalysed by riboflavin kinase / FMN adenylyltransferase: ribF (RGRSB_1376).
Step 9: FMN <=> FAD. ATP + FMN <=> Diphosphate + FAD (R00161, EC 2.7.7.2). Catalysed by riboflavin kinase / FMN adenylyltransferase: ribF.

## Reaction sequence 43 (genes listed for only part of it)
Step 1: Cob(II)yrinate a,c diamide <=> Adenosyl cobyrinate a,c diamide. 2 ATP + 2 Cob(II)yrinate a,c diamide + [Reduced NADPH---hemoprotein reductase] <=> 2 Triphosphate + 2 Adenosyl cobyrinate a,c diamide + [Oxidized NADPH---hemoprotein reductase] (R12184, EC 2.5.1.17). Catalysed by cob(I)alamin adenosyltransferase: RGRSB_0768.
Step 2: Adenosyl cobyrinate a,c diamide <=> Adenosyl cobyrinate hexaamide. Adenosyl cobyrinate a,c diamide + 4 L-Glutamine + 4 ATP + 4 H2O <=> Adenosyl cobyrinate hexaamide + 4 L-Glutamate + 4 Orthophosphate + 4 ADP (R05225, EC 6.3.5.10). Catalysed by adenosylcobyric acid synthase: RGRSB_0021.
Step 3: Adenosyl cobyrinate hexaamide <=> Adenosyl cobinamide. ATP + Adenosyl cobyrinate hexaamide + (R)-1-Aminopropan-2-ol <=> ADP + Orthophosphate + Adenosyl cobinamide (R07302, EC 6.3.1.10). Catalysed by adenosylcobinamide-phosphate synthase: RGRSB_0765.
Step 4: Adenosyl cobinamide <=> Adenosyl cobinamide phosphate. Adenosyl cobinamide + ATP <=> Adenosyl cobinamide phosphate + ADP (R05221, EC 2.7.1.156). Catalysed by adenosylcobinamide kinase / adenosylcobinamide-phosphate guanylyltransferase: cobU (RGRSB_1009). Alternatively: Adenosyl cobinamide + GTP <=> Adenosyl cobinamide phosphate + GDP (R06558, EC 2.7.1.156). Catalysed by adenosylcobinamide kinase / adenosylcobinamide-phosphate guanylyltransferase: cobU.
Alternative to steps 3-4: Adenosyl cobyrinate hexaamide <=> Adenosyl cobinamide phosphate. Adenosyl cobyrinate hexaamide + D-1-Aminopropan-2-ol O-phosphate + ATP <=> Adenosyl cobinamide phosphate + ADP + Orthophosphate (R06529, EC 6.3.1.10). Catalysed by adenosylcobinamide-phosphate synthase: RGRSB_0765.
Step 5: Adenosyl cobinamide phosphate <=> Adenosine-GDP-cobinamide. Adenosyl cobinamide phosphate + GTP <=> Adenosine-GDP-cobinamide + Diphosphate (R05222, EC 2.7.7.62). Catalysed by adenosylcobinamide kinase / adenosylcobinamide-phosphate guanylyltransferase: cobU.
Step 6: New starting compound: Dimethylbenzimidazole <=> N1-(5-Phospho-alpha-D-ribosyl)-5,6-dimethylbenzimidazole. Reaction R04148. No gene is listed for this step.
Step 7: N1-(5-Phospho-alpha-D-ribosyl)-5,6-dimethylbenzimidazole <=> alpha-Ribazole. Reaction R04594. No gene is listed for this step.
Step 8: Adenosine-GDP-cobinamide + alpha-Ribazole <=> Cobamide coenzyme. Cobamide coenzyme + GMP <=> Adenosine-GDP-cobinamide + alpha-Ribazole (R05223, EC 2.7.8.26). Catalysed by adenosylcobinamide-GDP ribazoletransferase: cobS (RGRSB_1399).

## Reaction sequence 44 (genes listed for only part of it)
Step 1: D-Glyceraldehyde 3-phosphate + Pyruvate <=> 1-Deoxy-D-xylulose 5-phosphate. Pyruvate + D-Glyceraldehyde 3-phosphate <=> 1-Deoxy-D-xylulose 5-phosphate + CO2 (R05636, EC 2.2.1.7). Catalysed by 1-deoxy-D-xylulose-5-phosphate synthase: dxs (RGRSB_0041).
Step 2: 1-Deoxy-D-xylulose 5-phosphate <=> 2-C-Methyl-D-erythritol 4-phosphate. 2-C-Methyl-D-erythritol 4-phosphate + NADP+ <=> 1-Deoxy-D-xylulose 5-phosphate + NADPH + H+ (R05688, EC 1.1.1.267). Catalysed by 1-deoxy-D-xylulose-5-phosphate reductoisomerase: dxr (RGRSB_0838).
Step 3: 2-C-Methyl-D-erythritol 4-phosphate <=> 4-(Cytidine 5'-diphospho)-2-C-methyl-D-erythritol. 2-C-Methyl-D-erythritol 4-phosphate + CTP <=> 4-(Cytidine 5'-diphospho)-2-C-methyl-D-erythritol + Diphosphate (R05633, EC 2.7.7.60). Catalysed by 2-C-methyl-D-erythritol 4-phosphate cytidylyltransferase: ispD (RGRSB_0796).
Step 4: 4-(Cytidine 5'-diphospho)-2-C-methyl-D-erythritol <=> 2-Phospho-4-(cytidine 5'-diphospho)-2-C-methyl-D-erythritol. 4-(Cytidine 5'-diphospho)-2-C-methyl-D-erythritol + ATP <=> 2-Phospho-4-(cytidine 5'-diphospho)-2-C-methyl-D-erythritol + ADP (R05634, EC 2.7.1.148). Catalysed by 4-diphosphocytidyl-2-C-methyl-D-erythritol kinase: ispE (RGRSB_0678).
Step 5: 2-Phospho-4-(cytidine 5'-diphospho)-2-C-methyl-D-erythritol <=> 2-C-Methyl-D-erythritol 2,4-cyclodiphosphate. 2-Phospho-4-(cytidine 5'-diphospho)-2-C-methyl-D-erythritol <=> 2-C-Methyl-D-erythritol 2,4-cyclodiphosphate + CMP (R05637, EC 4.6.1.12). Catalysed by 2-C-methyl-D-erythritol 2,4-cyclodiphosphate synthase: ispF (RGRSB_0845).
Step 6: 2-C-Methyl-D-erythritol 2,4-cyclodiphosphate <=> 1-Hydroxy-2-methyl-2-butenyl 4-diphosphate. 2-C-Methyl-D-erythritol 2,4-cyclodiphosphate + 2 Reduced ferredoxin <=> 1-Hydroxy-2-methyl-2-butenyl 4-diphosphate + H2O + 2 Oxidized ferredoxin (R08689, EC 1.17.7.1). Catalysed by (E)-4-hydroxy-3-methylbut-2-enyl-diphosphate synthase: ispG (RGRSB_0354). Alternatively: 1-Hydroxy-2-methyl-2-butenyl 4-diphosphate + H2O + Oxidized flavodoxin <=> 2-C-Methyl-D-erythritol 2,4-cyclodiphosphate + Reduced flavodoxin (R10859, EC 1.17.7.3). Catalysed by (E)-4-hydroxy-3-methylbut-2-enyl-diphosphate synthase: ispG.
Step 7: 1-Hydroxy-2-methyl-2-butenyl 4-diphosphate <=> Isopentenyl diphosphate. 1-Hydroxy-2-methyl-2-butenyl 4-diphosphate + 2 Reduced ferredoxin + 2 H+ <=> Isopentenyl diphosphate + 2 Oxidized ferredoxin + H2O (R05884, EC 1.17.7.4). Catalysed by 4-hydroxy-3-methylbut-2-en-1-yl diphosphate reductase: RGRSB_1711.
Step 8: Isopentenyl diphosphate <=> Dimethylallyl diphosphate. Reaction R01123. No gene is listed for this step.

## Reaction sequence 45 (genes listed for only part of it)
Step 1: Malonyl-[acyl-carrier protein] <=> Malonyl-[acp] methyl ester. Reaction R09543. No gene is listed for this step.
Step 2: Malonyl-[acp] methyl ester <=> 3-Ketoglutaryl-[acp] methyl ester. Malonyl-[acp] methyl ester + Malonyl-[acyl-carrier protein] <=> 3-Ketoglutaryl-[acp] methyl ester + CO2 + Acyl-carrier protein (R10115, EC 2.3.1.179). Catalysed by 3-oxoacyl-[acyl-carrier-protein] synthase II: fabF.
Step 3: 3-Ketoglutaryl-[acp] methyl ester <=> 3-Hydroxyglutaryl-[acp] methyl ester. 3-Ketoglutaryl-[acp] methyl ester + NADPH + H+ <=> 3-Hydroxyglutaryl-[acp] methyl ester + NADP+ (R10116, EC 1.1.1.100). Catalysed by 3-oxoacyl-[acyl-carrier protein] reductase: fabG.
Step 4: 3-Hydroxyglutaryl-[acp] methyl ester <=> Enoylglutaryl-[acp] methyl ester. 3-Hydroxyglutaryl-[acp] methyl ester <=> Enoylglutaryl-[acp] methyl ester + H2O (R10117, EC 4.2.1.59). Catalysed by 3-hydroxyacyl-[acyl-carrier-protein] dehydratase: fabZ.
Step 5: Enoylglutaryl-[acp] methyl ester <=> Glutaryl-[acp] methyl ester. Enoylglutaryl-[acp] methyl ester + NADPH + H+ <=> Glutaryl-[acp] methyl ester + NADP+ (R10118, EC 1.3.1.10). Catalysed by enoyl-[acyl-carrier protein] reductase I: fabI.
Step 6: Glutaryl-[acp] methyl ester <=> 3-Ketopimeloyl-[acp] methyl ester. Glutaryl-[acp] methyl ester + Malonyl-[acyl-carrier protein] <=> 3-Ketopimeloyl-[acp] methyl ester + CO2 + Acyl-carrier protein (R10119, EC 2.3.1.179). Catalysed by 3-oxoacyl-[acyl-carrier-protein] synthase II: fabF.
Step 7: 3-Ketopimeloyl-[acp] methyl ester <=> 3-Hydroxypimeloyl-[acp] methyl ester. 3-Ketopimeloyl-[acp] methyl ester + NADPH + H+ <=> 3-Hydroxypimeloyl-[acp] methyl ester + NADP+ (R10120, EC 1.1.1.100). Catalysed by 3-oxoacyl-[acyl-carrier protein] reductase: fabG.
Step 8: 3-Hydroxypimeloyl-[acp] methyl ester <=> Enoylpimeloyl-[acp] methyl ester. 3-Hydroxypimeloyl-[acp] methyl ester <=> Enoylpimeloyl-[acp] methyl ester + H2O (R10121, EC 4.2.1.59). Catalysed by 3-hydroxyacyl-[acyl-carrier-protein] dehydratase: fabZ.
Step 9: Enoylpimeloyl-[acp] methyl ester <=> Pimeloyl-[acyl-carrier protein] methyl ester. Enoylpimeloyl-[acp] methyl ester + NADPH + H+ <=> Pimeloyl-[acyl-carrier protein] methyl ester + NADP+ (R10122, EC 1.3.1.10). Catalysed by enoyl-[acyl-carrier protein] reductase I: fabI.
Step 10: Pimeloyl-[acyl-carrier protein] methyl ester <=> Pimeloyl-[acyl-carrier protein]. Reaction R09725. No gene is listed for this step.

## Reaction sequence 46 (genes listed for only part of it)
Step 1: Phosphoenolpyruvate + D-Erythrose 4-phosphate <=> 2-Dehydro-3-deoxy-D-arabino-heptonate 7-phosphate. Phosphoenolpyruvate + D-Erythrose 4-phosphate + H2O <=> 2-Dehydro-3-deoxy-D-arabino-heptonate 7-phosphate + Orthophosphate (R01826, EC 2.5.1.54). Catalysed by 3-deoxy-7-phosphoheptulonate synthase: ccmA (RGRSB_1661).
Step 2: 2-Dehydro-3-deoxy-D-arabino-heptonate 7-phosphate <=> 3-Dehydroquinate. 2-Dehydro-3-deoxy-D-arabino-heptonate 7-phosphate <=> 3-Dehydroquinate + Orthophosphate (R03083, EC 4.2.3.4). Catalysed by 3-dehydroquinate synthase: aroB (RGRSB_0959).
Step 3: 3-Dehydroquinate <=> 3-Dehydroshikimate. 3-Dehydroquinate <=> 3-Dehydroshikimate + H2O (R03084, EC 4.2.1.10). Catalysed by 3-dehydroquinate dehydratase II: aroQ (RGRSB_0547).
Step 4: 3-Dehydroshikimate <=> Shikimate. Reaction R02413. No gene is listed for this step.
Step 5: Shikimate <=> Shikimate 3-phosphate. ATP + Shikimate <=> ADP + Shikimate 3-phosphate (R02412, EC 2.7.1.71). Catalysed by shikimate kinase: RGRSB_1892.
Step 6: Shikimate 3-phosphate <=> 5-O-(1-Carboxyvinyl)-3-phosphoshikimate. Phosphoenolpyruvate + Shikimate 3-phosphate <=> Orthophosphate + 5-O-(1-Carboxyvinyl)-3-phosphoshikimate (R03460, EC 2.5.1.19). Catalysed by 3-phosphoshikimate 1-carboxyvinyltransferase: aroA (RGRSB_1419).
Step 7: 5-O-(1-Carboxyvinyl)-3-phosphoshikimate <=> Chorismate. 5-O-(1-Carboxyvinyl)-3-phosphoshikimate <=> Chorismate + Orthophosphate (R01714, EC 4.2.3.5). Catalysed by chorismate synthase: aroC (RGRSB_1050).

## Reaction sequence 47
Step 1: L-Glutamine <=> Carbamoyl phosphate. 2 ATP + L-Glutamine + HCO3- + H2O <=> 2 ADP + Orthophosphate + L-Glutamate + Carbamoyl phosphate (R00575, EC 6.3.5.5). Catalysed by carbamoyl-phosphate synthase large subunit: carB (RGRSB_1162); carbamoyl-phosphate synthase small subunit: carA (RGRSB_0923).
Step 2: Carbamoyl phosphate <=> N-Carbamoyl-L-aspartate. Carbamoyl phosphate + L-Aspartate <=> Orthophosphate + N-Carbamoyl-L-aspartate (R01397, EC 2.1.3.2). Catalysed by aspartate carbamoyltransferase catalytic subunit: pyrB (RGRSB_0555).
Step 3: N-Carbamoyl-L-aspartate <=> (S)-Dihydroorotate. (S)-Dihydroorotate + H2O <=> N-Carbamoyl-L-aspartate (R01993, EC 3.5.2.3). Catalysed by dihydroorotase: pyrC1 (RGRSB_0340), pyrC2 (RGRSB_0742).
Step 4: (S)-Dihydroorotate <=> Orotate. (S)-Dihydroorotate + Quinone <=> Orotate + Hydroquinone (R01868, EC 1.3.5.2). Catalysed by dihydroorotate dehydrogenase: pyrD (RGRSB_1911).
Step 5: Orotate + 5-Phospho-alpha-D-ribose 1-diphosphate <=> Orotidine 5'-phosphate. Orotidine 5'-phosphate + Diphosphate <=> Orotate + 5-Phospho-alpha-D-ribose 1-diphosphate (R01870, EC 2.4.2.10). Catalysed by orotate phosphoribosyltransferase: pyrE (RGRSB_1475).
Step 6: Orotidine 5'-phosphate <=> UMP. Orotidine 5'-phosphate <=> UMP + CO2 (R00965, EC 4.1.1.23). Catalysed by orotidine-5'-phosphate decarboxylase: pyrF (RGRSB_1579).

## Reaction sequence 48 (genes listed for only part of it)
Step 1: AMP <=> IMP. Reaction R00181. No gene is listed for this step.
Step 2: IMP <=> Inosine. IMP + H2O <=> Inosine + Orthophosphate (R01126, EC 3.1.3.5). Catalysed by 5'/3'-nucleotidase: surE (RGRSB_0374), surE (RGRSB_1847).
Step 3: From the substrate of step 1: AMP <=> Adenosine. AMP + H2O <=> Adenosine + Orthophosphate (R00183, EC 3.1.3.5). Catalysed by 5'/3'-nucleotidase: surE.
Step 4: Adenosine <=> Inosine. Adenosine + H2O <=> Inosine + Ammonia (R01560, EC 3.5.4.4). Catalysed by adenosine deaminase: RGRSB_1121; purine-nucleoside/S-methyl-5'-thioadenosine phosphorylase / adenosine deaminase: RGRSB_1656.
Step 5: Inosine <=> Hypoxanthine. Inosine + Orthophosphate <=> Hypoxanthine + alpha-D-Ribose 1-phosphate (R01863, EC 2.4.2.1). Catalysed by purine-nucleoside/S-methyl-5'-thioadenosine phosphorylase / adenosine deaminase: RGRSB_1656.
Step 6: Hypoxanthine <=> Xanthine. Reaction R01768 or R01769. No gene is listed for this step.
Step 7: Xanthine <=> Urate. Reaction R02103 or R02107. No gene is listed for this step.

## Reaction sequence 49
Step 1: Chorismate <=> Prephenate (R01715, EC 5.4.99.5). Catalysed by chorismate mutase: aroH (RGRSB_1790).
Step 2: Prephenate <=> Phenylpyruvate. Prephenate <=> Phenylpyruvate + H2O + CO2 (R01373, EC 4.2.1.51). Catalysed by prephenate dehydratase: pheA (RGRSB_0900).
Step 3: Phenylpyruvate <=> L-Phenylalanine. L-Phenylalanine + 2-Oxoglutarate <=> Phenylpyruvate + L-Glutamate (R00694, EC 2.6.1.1, 2.6.1.9). Catalysed by aspartate aminotransferase: aspC (RGRSB_0727); histidinol-phosphate aminotransferase: hisC.

## Reaction sequence 50
Step 1: Dimethylallyl diphosphate + Isopentenyl diphosphate <=> Geranyl diphosphate. Dimethylallyl diphosphate + Isopentenyl diphosphate <=> Diphosphate + Geranyl diphosphate (R01658, EC 2.5.1.1). Catalysed by geranylgeranyl diphosphate synthase, type II: crtE (RGRSB_0650).
Step 2: Geranyl diphosphate + Isopentenyl diphosphate <=> trans,trans-Farnesyl diphosphate. Geranyl diphosphate + Isopentenyl diphosphate <=> Diphosphate + trans,trans-Farnesyl diphosphate (R02003, EC 2.5.1.10). Catalysed by geranylgeranyl diphosphate synthase, type II: crtE.
Step 3: trans,trans-Farnesyl diphosphate + Isopentenyl diphosphate <=> Geranylgeranyl diphosphate. trans,trans-Farnesyl diphosphate + Isopentenyl diphosphate <=> Diphosphate + Geranylgeranyl diphosphate (R02061, EC 2.5.1.29). Catalysed by geranylgeranyl diphosphate synthase, type II: crtE.

## Reaction sequence 51 (genes listed for only part of it)
Step 1: L-Methionine <=> S-Adenosyl-L-methionine. Orthophosphate + Diphosphate + S-Adenosyl-L-methionine <=> ATP + L-Methionine + H2O (R00177, EC 2.5.1.6). Catalysed by S-adenosylmethionine synthetase: metK (RGRSB_1630).
Step 2: S-Adenosyl-L-methionine <=> S-Adenosyl-L-homocysteine. S-Adenosyl-L-methionine + DNA cytosine <=> S-Adenosyl-L-homocysteine + 5-Methylcytosine in DNA (R04858, EC 2.1.1.37). Catalysed by DNA (cytosine-5)-methyltransferase 1: RGRSB_0670.
Step 3: S-Adenosyl-L-homocysteine <=> L-Homocysteine. S-Adenosyl-L-homocysteine + H2O <=> Adenosine + L-Homocysteine (R00192, EC 3.13.2.1). Catalysed by adenosylhomocysteinase: ahcY (RGRSB_0146).
Step 4: L-Serine + L-Homocysteine <=> L-Cystathionine. Reaction R01290. No gene is listed for this step.

## Reaction sequence 52 (genes listed for only part of it)
Step 1: L-Arginine <=> Agmatine. L-Arginine <=> Agmatine + CO2 (R00566, EC 4.1.1.19). Catalysed by arginine decarboxylase: RGRSB_1488.
Step 2: Agmatine <=> Putrescine. Reaction R01157. No gene is listed for this step.
Step 3: New starting compound: S-Adenosyl-L-methionine <=> S-Adenosylmethioninamine. S-Adenosyl-L-methionine + H+ <=> S-Adenosylmethioninamine + CO2 (R00178, EC 4.1.1.50). Catalysed by S-adenosylmethionine decarboxylase: RGRSB_0252.
Step 4: S-Adenosylmethioninamine + Putrescine <=> Spermidine. S-Adenosylmethioninamine + Putrescine <=> 5'-Methylthioadenosine + Spermidine (R01920, EC 2.5.1.16). Catalysed by spermidine synthase: RGRSB_0238, RGRSB_1131.

## Reaction sequence 53 (genes listed for only part of it)
Step 1: Tetrahydrofolate <=> 5,10-Methylenetetrahydrofolate. 5,10-Methylenetetrahydrofolate + Glycine + H2O <=> Tetrahydrofolate + L-Serine (R00945, EC 2.1.2.1). Catalysed by glycine hydroxymethyltransferase: glyA (RGRSB_1129).
Step 2: 5,10-Methylenetetrahydrofolate <=> 5,10-Methenyltetrahydrofolate. 5,10-Methylenetetrahydrofolate + NADP+ <=> 5,10-Methenyltetrahydrofolate + NADPH (R01220, EC 1.5.1.5). Catalysed by methylenetetrahydrofolate dehydrogenase (NADP+) / methenyltetrahydrofolate cyclohydrolase: folD (RGRSB_0910).
Step 3: 5,10-Methenyltetrahydrofolate <=> 10-Formyltetrahydrofolate. 5,10-Methenyltetrahydrofolate + H2O <=> 10-Formyltetrahydrofolate + H+ (R01655, EC 3.5.4.9). Catalysed by methylenetetrahydrofolate dehydrogenase (NADP+) / methenyltetrahydrofolate cyclohydrolase: folD.
Step 4: 10-Formyltetrahydrofolate <=> Tetrahydrofolate. Reaction R00943. No gene is listed for this step.

## Reaction sequence 54 (genes listed for only part of it)
Step 1: L-Valine <=> 3-Methyl-2-oxobutanoic acid. Reaction R01214 (ilvE), as in step 5 of reaction sequence 3.
Step 2: 3-Methyl-2-oxobutanoic acid <=> 2-Dehydropantoate. 5,10-Methylenetetrahydrofolate + 3-Methyl-2-oxobutanoic acid + H2O <=> Tetrahydrofolate + 2-Dehydropantoate (R01226, EC 2.1.2.11). Catalysed by 3-methyl-2-oxobutanoate hydroxymethyltransferase: panB (RGRSB_1608).
Step 3: 2-Dehydropantoate <=> (R)-Pantoate. Reaction R02472. No gene is listed for this step.
Step 4: New starting compound: L-Aspartate <=> beta-Alanine. Reaction R00489. No gene is listed for this step.
Step 5: (R)-Pantoate + beta-Alanine <=> Pantothenate. ATP + (R)-Pantoate + beta-Alanine <=> AMP + Diphosphate + Pantothenate (R02473, EC 6.3.2.1). Catalysed by pantoate ligase / CMP/dCMP kinase: panC (RGRSB_1525).

## Reaction sequence 55 (genes listed for only part of it)
Step 1: Pyruvate <=> (R)-2-Methylmalate. Reaction R07399. No gene is listed for this step.
Step 2: (R)-2-Methylmalate <=> 2-Methylmaleate. (R)-2-Methylmalate <=> 2-Methylmaleate + H2O (R03896, EC 4.2.1.35). Catalysed by 3-isopropylmalate/(R)-2-methylmalate dehydratase large subunit: leuC; 3-isopropylmalate/(R)-2-methylmalate dehydratase small subunit: leuD.
Step 3: 2-Methylmaleate <=> D-erythro-3-Methylmalate. 2-Methylmaleate + H2O <=> D-erythro-3-Methylmalate (R03898, EC 4.2.1.35). Catalysed by 3-isopropylmalate/(R)-2-methylmalate dehydratase large subunit: leuC; 3-isopropylmalate/(R)-2-methylmalate dehydratase small subunit: leuD.
Step 4: D-erythro-3-Methylmalate <=> 2-Oxobutanoate. 2-Oxobutanoate + CO2 + NADH + H+ <=> D-erythro-3-Methylmalate + NAD+ (R00994, EC 1.1.1.85). Catalysed by 3-isopropylmalate dehydrogenase: leuB.

## Reaction sequence 56 (genes listed for only part of it)
Step 1: Pimeloyl-[acyl-carrier protein] <=> 8-Amino-7-oxononanoate. Reaction R10124. No gene is listed for this step.
Step 2: New starting compound: Pimeloyl-CoA <=> 8-Amino-7-oxononanoate. Reaction R03210. No gene is listed for this step.
Step 3: 8-Amino-7-oxononanoate <=> 8-Amino-7-(carboxyamino)nonanoate. 8-Amino-7-oxononanoate + Protein lysine + CO2 <=> 8-Amino-7-(carboxyamino)nonanoate + [Protein]-(S)-2-amino-6-oxohexanoate (R12935, EC 2.6.1.121). Catalysed by 8-amino-7-oxononanoate carboxylating dehydrogenase: RGRSB_1164.
Step 4: 8-Amino-7-(carboxyamino)nonanoate <=> Dethiobiotin. 8-Amino-7-(carboxyamino)nonanoate + ATP <=> Dethiobiotin + ADP + Orthophosphate (R12934, EC 6.3.3.3). Catalysed by dethiobiotin synthetase: bioD (RGRSB_1231).
Step 5: Dethiobiotin <=> Biotin. Dethiobiotin + Sulfur donor + 2 S-Adenosyl-L-methionine + 2 e- + 2 H+ <=> Biotin + 2 L-Methionine + 2 5'-Deoxyadenosine (R01078, EC 2.8.1.6). Catalysed by biotin synthase: RGRSB_0968.

## Reaction sequence 57 (genes listed for only part of it)
Step 1: Glycine + NAD+ <=> ADP-5-ethyl-4-methylthiazole-2-carboxylate. Reaction R12026. No gene is listed for this step.
Step 2: ADP-5-ethyl-4-methylthiazole-2-carboxylate <=> 2-(2-Carboxy-4-methylthiazol-5-yl)ethyl phosphate. Reaction R10711. No gene is listed for this step.
Step 3: New starting compound: Aminoimidazole ribotide <=> 4-Amino-2-methyl-5-(phosphooxymethyl)pyrimidine. Aminoimidazole ribotide + S-Adenosyl-L-methionine <=> 4-Amino-2-methyl-5-(phosphooxymethyl)pyrimidine + 5'-Deoxyadenosine + L-Methionine + Formate + CO (R03472, EC 4.1.99.17). Catalysed by phosphomethylpyrimidine synthase: thiC (RGRSB_0942).
Step 4: 4-Amino-2-methyl-5-(phosphooxymethyl)pyrimidine <=> 4-Amino-5-hydroxymethyl-2-methylpyrimidine diphosphate. Reaction R04509. No gene is listed for this step.
Step 5: 4-Amino-5-hydroxymethyl-2-methylpyrimidine diphosphate + 2-(2-Carboxy-4-methylthiazol-5-yl)ethyl phosphate <=> Thiamin monophosphate. 4-Amino-5-hydroxymethyl-2-methylpyrimidine diphosphate + 2-(2-Carboxy-4-methylthiazol-5-yl)ethyl phosphate <=> Thiamin monophosphate + Diphosphate + CO2 (R10712, EC 2.5.1.3). Catalysed by thiamine-phosphate pyrophosphorylase: thiE (RGRSB_0720).
Step 6: Thiamin monophosphate <=> Thiamin diphosphate. ATP + Thiamin monophosphate <=> ADP + Thiamin diphosphate (R00617, EC 2.7.4.16). Catalysed by thiamine-monophosphate kinase: thiL (RGRSB_1119).

## Reaction sequence 58 (genes listed for only part of it)
Step 1: sn-Glycerol 3-phosphate <=> 1-Acyl-sn-glycerol 3-phosphate. Reaction R00851. No gene is listed for this step.
Step 2: 1-Acyl-sn-glycerol 3-phosphate <=> Phosphatidate. Phosphatidate + CoA <=> 1-Acyl-sn-glycerol 3-phosphate + Acyl-CoA (R02241, EC 2.3.1.51). Catalysed by 1-acyl-sn-glycerol-3-phosphate acyltransferase: RGRSB_0028, plsC (RGRSB_0298).
Step 3: Phosphatidate <=> 1,2-Diacyl-sn-glycerol. Reaction R02239. No gene is listed for this step.
Step 4: 1,2-Diacyl-sn-glycerol <=> Triacylglycerol. Triacylglycerol + CoA <=> 1,2-Diacyl-sn-glycerol + Acyl-CoA (R02251, EC 2.3.1.20). Catalysed by diacylglycerol/phytol O-acyltransferase: RGRSB_1497.

## Reaction sequence 59
Step 1: Starch <=> D-Glucose 1-phosphate. Starch + Orthophosphate <=> Amylose + D-Glucose 1-phosphate (R02111, EC 2.4.1.1). Catalysed by glycogen phosphorylase: glgP (RGRSB_1950); 4-alpha-glucanotransferase: malQ (RGRSB_1289).
Step 2: D-Glucose 1-phosphate <=> D-Glucose 6-phosphate (R08639, EC 5.4.2.2). Catalysed by phosphoglucomutase: pgm.

## Reaction sequence 60 (genes listed for only part of it)
Step 1: GMP <=> Guanosine. GMP + H2O <=> Guanosine + Orthophosphate (R01227, EC 3.1.3.5). Catalysed by 5'/3'-nucleotidase: surE.
Step 2: Guanosine <=> Guanine. Guanosine + Orthophosphate <=> Guanine + alpha-D-Ribose 1-phosphate (R02147, EC 2.4.2.1). Catalysed by purine-nucleoside/S-methyl-5'-thioadenosine phosphorylase / adenosine deaminase: RGRSB_1656.
Step 3: Guanine <=> Xanthine. Reaction R01676. No gene is listed for this step.
Step 4: Xanthine <=> Urate. Reaction R02103 or R02107. No gene is listed for this step.

## Reaction sequence 61 (genes listed for only part of it)
Step 1: D-Glucose 1-phosphate <=> UDP-glucose. Reaction R00289. No gene is listed for this step.
Step 2: UDP-glucose <=> UDP-6-sulfoquinovose. UDP-glucose + Sulfite <=> UDP-6-sulfoquinovose + H2O (R05775, EC 3.13.1.1). Catalysed by UDP-sulfoquinovose synthase: sqdB (RGRSB_1704).
Step 3: UDP-6-sulfoquinovose + 1,2-Diacyl-sn-glycerol <=> Sulfoquinovosyldiacylglycerol. UDP-6-sulfoquinovose + 1,2-Diacyl-sn-glycerol <=> Sulfoquinovosyldiacylglycerol + UDP (R06867). Catalysed by sulfoquinovosyltransferase: sqdX (RGRSB_1578).

## Further reactions
trans,trans-Farnesyl diphosphate <=> Presqualene diphosphate. 2 trans,trans-Farnesyl diphosphate <=> Diphosphate + Presqualene diphosphate (R00702, EC 2.5.1.21). Catalysed by farnesyl-diphosphate farnesyltransferase: RGRSB_0890.
Presqualene diphosphate <=> Squalene. Presqualene diphosphate + NADPH + H+ <=> Diphosphate + Squalene + NADP+ (R02872, EC 2.5.1.21). Catalysed by farnesyl-diphosphate farnesyltransferase: RGRSB_0890.
Pyruvate <=> Phosphoenolpyruvate. ATP + Pyruvate + H2O <=> AMP + Phosphoenolpyruvate + Orthophosphate (R00199, EC 2.7.9.2). Catalysed by pyruvate, water dikinase: RGRSB_1019.
Phosphoenolpyruvate <=> Oxaloacetate. Orthophosphate + Oxaloacetate <=> H2O + Phosphoenolpyruvate + CO2 (R00345, EC 4.1.1.31). Catalysed by phosphoenolpyruvate carboxylase: ppc (RGRSB_0745).
2-Oxoglutarate + Acetyl-CoA <=> (R)-2-Hydroxybutane-1,2,4-tricarboxylate. Acetyl-CoA + H2O + 2-Oxoglutarate <=> (R)-2-Hydroxybutane-1,2,4-tricarboxylate + CoA (R00271, EC 2.3.3.14). Catalysed by homocitrate synthase NifV: aksA (RGRSB_1535).
5'-Methylthioadenosine <=> S-Methyl-5-thio-D-ribose 1-phosphate. 5'-Methylthioadenosine + Orthophosphate <=> Adenine + S-Methyl-5-thio-D-ribose 1-phosphate (R01402, EC 2.4.2.28). Catalysed by 5'-methylthioadenosine phosphorylase: RGRSB_1861; purine-nucleoside/S-methyl-5'-thioadenosine phosphorylase / adenosine deaminase: RGRSB_1656.
S-Methyl-5-thio-D-ribose 1-phosphate <=> S-Methyl-5-thio-D-ribulose 1-phosphate (R04420, EC 5.3.1.23). Catalysed by methylthioribose-1-phosphate isomerase: RGRSB_0537.
2-Methyl-6-phytylquinol <=> 2,3-Dimethyl-5-phytylquinol. 2-Methyl-6-phytylquinol + S-Adenosyl-L-methionine <=> 2,3-Dimethyl-5-phytylquinol + S-Adenosyl-L-homocysteine (R07501, EC 2.1.1.295). Catalysed by MPBQ/MSBQ methyltransferase: RGRSB_0258.
6-Geranylgeranyl-2-methylbenzene-1,4-diol <=> 6-Geranylgeranyl-2,3-dimethylbenzene-1,4-diol. S-Adenosyl-L-methionine + 6-Geranylgeranyl-2-methylbenzene-1,4-diol <=> S-Adenosyl-L-homocysteine + 6-Geranylgeranyl-2,3-dimethylbenzene-1,4-diol (R10710, EC 2.1.1.295). Catalysed by MPBQ/MSBQ methyltransferase: RGRSB_0258.

The pathway described above: Metabolic pathways - Cyanobacterium endosymbiont of Rhopalodia gibberula
KEGG pathway cer01100
